Cardiolipin Biosynthesis CL(22:5(4Z,7Z,10Z,13Z,16Z)/22:6(4Z,7Z,10Z,13Z,16Z,19Z)/18:1(9Z)/18:1(9Z)) (SMP0344392)

Organism: Mus musculus
Category: Metabolite Pathway / Metabolic

Summary
Cardiolipin (CL) is an important component of the inner mitochondrial membrane where it constitutes about 20% of the total lipid composition. It is essential for the optimal function of numerous enzymes that are involved in mitochondrial energy metabolism (Wikipedia). Cardiolipin biosynthesis occurs mainly in the mitochondria, but there also exists an alternative synthesis route for CDP-diacylglycerol that takes place in the endoplasmic reticulum. This second route may supplement this pathway. All membrane-localized enzymes are coloured dark green in the image. First, dihydroxyacetone phosphate (or glycerone phosphate) from glycolysis is used by the cytosolic enzyme glycerol-3-phosphate dehydrogenase [NAD(+)] to synthesize sn-glycerol 3-phosphate. Second, the mitochondrial outer membrane enzyme glycerol-3-phosphate acyltransferase esterifies an acyl-group to the sn-1 position of sn-glycerol 3-phosphate to form 1-acyl-sn-glycerol 3-phosphate (lysophosphatidic acid or LPA). Third, the enzyme 1-acyl-sn-glycerol-3-phosphate acyltransferase converts LPA into phosphatidic acid (PA or 1,2-diacyl-sn-glycerol 3-phosphate) by esterifying an acyl-group to the sn-2 position of the glycerol backbone. PA is then transferred to the inner mitochondrial membrane to continue cardiolipin synthesis. Fourth, magnesium-dependent phosphatidate cytidylyltransferase catalyzes the conversion of PA into CDP-diacylglycerol. Fifth, CDP-diacylglycerol--glycerol-3-phosphate 3-phosphatidyltransferase synthesizes phosphatidylglycerophosphate (PGP). Sixth, phosphatidylglycerophosphatase and protein-tyrosine phosphatase dephosphorylates PGP to form phosphatidylglycerol (PG). Last, cardiolipin synthase catalyzes the synthesis of cardiolipin by transferring a phosphatidyl group from a second CDP-diacylglycerol to PG. It requires a divalent metal cation cofactor.

References
PMID 3027100, PMID 3755721, PMID 3015943, PMID 1721057, PMID 16682971, PMID 16141072